beta-Alanine metabolism in Homo sapiens
Subsystem of Generic genome-scale metabolic model of Homo sapiens (vttresearch/Comp2GPR), a genome-scale metabolic model of Homo sapiens. It holds 12 reactions and 15 genes.
The model file names no subsystems; reactions are grouped by the subsystem or pathway that their identifiers have in BiGG, VMH, KEGG or MetaCyc, so a group may be only a fragment of its pathway.

1. 3-hydroxyisobutyryl-CoA hydrolase (MAR00043), EC 3.1.2.4
   3-hydroxypropionyl-CoA + H2O → CoA + H+ + hydracrylate  (cytosol)
   Genes: HIBCH
   Evidence: PMID 8824301
   KEGG R03158; MetaNetX MNXR190438

2. Beta-Aminopropion Aldehyde:NAD+ Oxidoreductase, Mitochondrial (MAR00088), EC 1.2.1.88
   3-amino-propanal + H2O + NAD+ → beta-alanine + 2 H+ + NADH  (mitochondria)
   Genes: ALDH2 or ALDH1B1
   Rhea 30695; KEGG R00904; MetaNetX MNXR152952

3. beta-alanine:2-oxoglutarate aminotransferase (MAR04330), EC 2.6.1.55, 2.6.1.19
   3-oxopropanoate + glutamate ⇌ AKG + beta-alanine  (mitochondria)
   Genes: ABAT
   Evidence: PMID 10447691, 23842, 3113494, 3132542, 4154214, 4719123, 7851425
   Rhea 30699; KEGG R00908; MetaNetX MNXR95862

4. propenoyl-CoA hydrolase, peroxisomal (MAR01655), EC 4.2.1.17
   acrylyl-CoA + H2O → 3-hydroxypropionyl-CoA  (peroxisome)
   Genes: EHHADH
   Evidence: PMID 8188243
   Rhea 26518; KEGG R03045; MetaNetX MNXR188239

5. 3-Hydroxypropionyl-CoA hydro-lyase (MAR04735), EC 4.2.1.17
   acrylyl-CoA + H2O ⇌ 3-hydroxypropionyl-CoA  (mitochondria)
   Genes: ECHS1
   Evidence: PMID 10671535
   Rhea 26518; KEGG R03045; MetaNetX MNXR188239

6. 3-hydroxyisobutyryl-CoA hydrolase (3-hydroxypropionyl-CoA) (MAR04741), EC 3.1.2.4
   3-hydroxypropionyl-CoA + H2O → CoA + H+ + hydracrylate  (mitochondria)
   Genes: HIBCH
   Evidence: PMID 10989434, 8188708, 8824301
   KEGG R03158; MetaNetX MNXR190438

7. spermidine:(acceptor) oxidoreductase (MAR07991)
   H2O + O2 + spermidine → 1,3-diaminopropane + 4-aminobutanal + H2O2  (cytosol)
   Rhea 25820; KEGG R01914; MetaNetX MNXR104481

8. primary-amine oxidase (1,3-diaminopropane) (MAR07992), EC 1.4.3.21, 1.4.3.22
   1,3-diaminopropane + H2O + O2 → 3-amino-propanal + H+ + H2O2 + NH3  (cytosol)
   Genes: AOC1 or AOC3 or AOC2
   Evidence: PMID 15035803, 8920635, 9653080
   Rhea 30895; KEGG R03139; MetaNetX MNXR94687

9. aldehyde dehydrogenase (NAD(+)) (3-amino-propanal) (MAR04079), EC 1.2.1.3
   3-amino-propanal + H2O + NADP+ → beta-alanine + 2 H+ + NADPH  (cytosol)
   Genes: ALDH3A2 or ALDH2 or ALDH1B1 or ALDH9A1 or ALDH7A1
   MetaNetX MNXR176911

10. L-histidine:beta-alanine ligase (ADP-forming) (MAR04425), EC 6.3.2.11
   ATP + beta-alanine + histidine → AMP + carnosine + H+ + PPi  (cytosol)
   Genes: CARNS1
   Evidence: PMID 448355, 487087
   Rhea 19297; KEGG R01164; MetaNetX MNXR146768

11. Nalpha-(beta-alanyl)-L-histidine hydrolase (MAR04427), EC 3.4.13.18, 3.4.13.20
   carnosine + H2O → beta-alanine + histidine  (cytosol)
   Genes: CNDP1 or CNDP2
   Evidence: PMID 2334521, 4026801
   Rhea 59360; KEGG R01166; MetaNetX MNXR145207

12. aldehyde dehydrogenase (NAD(+)) (3-amino-propanal) (MAR07993), EC 1.2.1.3
   3-amino-propanal + H2O + NAD+ → beta-alanine + 2 H+ + NADH  (cytosol)
   Genes: ALDH3A2 or ALDH2 or ALDH1B1 or ALDH9A1 or ALDH7A1
   Rhea 30695; KEGG R00904; MetaNetX MNXR152952